A KEGG organism pathway
Organism: Hymenobacter sp. NBH84
Genes are placed on KEGG's reference pathway by orthology. The organism may not use every step.
Only part of this genome's gene assignments is listed here.

## Reactions
  2-Dehydro-3-deoxy-D-arabino-heptonate 7-phosphate => 3-Dehydroquinate. 2-Dehydro-3-deoxy-D-arabino-heptonate 7-phosphate <=> 3-Dehydroquinate + Orthophosphate (R03083, EC 4.2.3.4). Catalysed by 3-dehydroquinate synthase: aroB (F1C16_12280).
  Phenylpyruvate <=> L-Phenylalanine. L-Phenylalanine + 2-Oxoglutarate <=> Phenylpyruvate + L-Glutamate (R00694, EC 2.6.1.9). Catalysed by histidinol-phosphate aminotransferase: hisC (F1C16_07220).
  3-(4-Hydroxyphenyl)pyruvate <=> L-Tyrosine. L-Tyrosine + 2-Oxoglutarate <=> 3-(4-Hydroxyphenyl)pyruvate + L-Glutamate (R00734, EC 2.6.1.9). Catalysed by histidinol-phosphate aminotransferase: hisC.

Name of this pathway: Phenylalanine, tyrosine and tryptophan biosynthesis - Hymenobacter sp. NBH84
KEGG pathway hyme00400
Class: Metabolism > Amino acid metabolism
